One subsystem of C_symbiosum (DriesClose/Validation-PaRMMoSaHN), a genome-scale metabolic model of an organism or community that the file does not name: 14 reactions.

1. glycosyl hydrolase family 35 protein, EC 3.2.1.23
   H2O + Lactose-6-phosphate → Phosphate + LACT  (cytosol)

2. Lactose galactohydrolase, EC 3.2.1.108
   H2O + LACT → D-Glucose + Galactose  (cytosol)

3. Lactose galactohydrolase, EC 3.2.1.108
   H2O + LACT → Galactose + ALPHA-D-GLUCOSE  (cytosol)

4. beta-D-Galactosyl-1,4-beta-D-glucosylceramide galactohydrolase, EC 3.2.1.23
   H2O + LacCer → beta D-Galactose + Glucocerebroside  (cytosol)

5. 3-Ketolactose galactohydrolase, EC 3.2.1.23
   H2O + 3-Ketolactose → beta-D-Glucose + 3-Keto-beta-D-galactose  (cytosol)

6. Gal-beta1->3GalNAc-beta1->4Gal-beta1->4Glc-beta1->1'Cer galactohydrolase, EC 3.2.1.23
   H2O + GA1 → Galactose + GA2  (cytosol)

7. glycosyl hydrolase family 35 protein, EC 3.2.1.23
   H2O + GM1 ⇌ GM2 + Galactose  (cytosol)

8. beta-D-Galactosyl-1,4-beta-D-glucosylceramide galactohydrolase, EC 3.2.1.23
   H2O + LacCer → Galactose + Glucocerebroside  (cytosol)

9. D-Galactosyl-N-acetyl-D-galactosaminyl-(N-acetylneuraminyl)-D- galactosyl-D-glucosylceramide galactohydrolase, EC 3.2.1.23
   H2O + GM1 → Galactose + GM2  (cytosol)

10. R06099, EC 3.2.1.23
   H2O + LacCer → Glucocerebroside + alpha-D-Galactose  (cytosol)

11. D-Galactosyl-N-acetyl-D-galactosaminyl-(N-acetylneuraminyl)-D- galactosyl-D-glucosylceramide galactohydrolase, EC 3.2.1.23
   H2O + GM1 → beta D-Galactose + GM2  (cytosol)

12. D-Galactosyl-N-acetyl-D-galactosaminyl-(N-acetylneuraminyl)-D- galactosyl-D-glucosylceramide galactohydrolase, EC 3.2.1.23
   H2O + GM1 → GM2 + alpha-D-Galactose  (cytosol)

13. Gal-beta1->3GalNAc-beta1->4Gal-beta1->4Glc-beta1->1'Cer galactohydrolase, EC 3.2.1.23
   H2O + GA1 → beta D-Galactose + GA2  (cytosol)

14. Gal-beta1->3GalNAc-beta1->4Gal-beta1->4Glc-beta1->1'Cer galactohydrolase, EC 3.2.1.23
   H2O + GA1 → GA2 + alpha-D-Galactose  (cytosol)

Subsystem: xyloglucan degradation II (exoglucanase)